E_limosum (behzadk/ParaGEM): Central Metabolism
Organism: an organism or community that the file does not name
5 reactions and 3 genes.
The model file names no subsystems; reactions are grouped by the subsystem or pathway that their identifiers have in BiGG, VMH, KEGG or MetaCyc, so a group may be only a fragment of its pathway.

- H+ + NADPH + Succinic semialdehyde ⇌ Gamma-hydroxybutyrate + NADP+ in the cytosol. Gamma-hydroxybutyrate dehydrogenase (NADPH) (EC 1.1.1.-, 1.1.1.), no gene assigned.
- Gamma-hydroxybutyrate + Succinyl-CoA ⇌ Succinate + 4-Hydroxybutanoyl-CoA in the cytosol. 3-oxoacid CoA-transferase (Succinyl-CoA: 4-hydroxybutanoate), encoded by DSM20543_03456.
- Acetoacetate + Succinyl-CoA → Acetoacetyl-CoA + Succinate in the cytosol. 3-oxoacid CoA-transferase (Succinyl-CoA: acetoacetate) (EC 2.8.3.5), encoded by DSM20543_03456.
- ATP + Phosphate + Pyruvate → AMP + H+ + Phosphoenolpyruvate + Diphosphate in the cytosol. Pyruvate,phosphate dikinase. (EC 2.7.9.1), encoded by DSM20543_00314.
- Vinylacetyl-CoA ⇌ Crotonoyl-CoA in the cytosol. Vinylacetyl-CoA Delta-isomerase (EC 5.3.3.3), encoded by DSM20543_02305.

Genes: DSM20543_03456, DSM20543_00314, DSM20543_02305